Exchange and demand reactions in Staphylococcus aureus subsp. aureus 11819-97
Subsystem of 1123523.3 (emmamglass/PATHGENN), a genome-scale metabolic model of Staphylococcus aureus subsp. aureus 11819-97. It holds 42 reactions.

Boundary reactions, extracellular, both ways: Mn2+; L-Methionine; Cl-; PAN; Na+; L-Histidine; L-Isoleucine; Phosphate; L-Tryptophan; L-Lysine; Nicotinamide; Co2+; L-Valine; Mg; L-Leucine; L-Glutamate; Ca2+; Riboflavin; HYXN; BIOT; K+; Fe2+; Folate; Pyridoxol; L-Cysteine; L-Proline; L-Tyrosine; L-Arginine; L-Alanine; L-Asparagine; L-Aspartate; L-Glutamine; Glycine; L-Phenylalanine; L-Serine; L-Threonine; D-Glucose.

Boundary reactions, cytosol, both ways: Nitrate; H2O2; Allophanate; H2S2O3.

Boundary reactions, cytosol, leaves the system: Biomass.